blankName (saracardoso/Metabolic_Models): genome-scale metabolic model of Homo sapiens
File SMC07_SMC07-T_Naive CD4 Tcells.xml.gz in the GitHub repository saracardoso/Metabolic_Models.

The model has 11894 reactions, 7131 metabolites and 3052 genes. Metabolites by compartment: cytosol 2708, extracellular 1599, mitochondria 817, endoplasmic reticulum 783, peroxisome 422, lysosome 395, Golgi apparatus 286, nucleus 120, inner mitochondria 1.

Subsystems (reactions, genes):
- Transport reactions: 4034, 586
- Exchange/demand reactions: 1497, 0
- Drug metabolism: 572, 55
- Fatty acid oxidation: 455, 65
- Peptide metabolism: 242, 0
- Bile acid biosynthesis: 230, 97
- Formation and hydrolysis of cholesterol esters: 173, 4
- Leukotriene metabolism: 169, 205
- Carnitine shuttle (endoplasmic reticular): 131, 7
- Xenobiotics metabolism: 122, 98
- Sphingolipid metabolism: 120, 134
- Nucleotide metabolism: 118, 159
- Arachidonic acid metabolism: 118, 107
- Carnitine shuttle (mitochondrial): 112, 8
- Phenylalanine, tyrosine and tryptophan biosynthesis: 106, 109
- Purine metabolism: 104, 138
- Glycerophospholipid metabolism: 94, 109
- Inositol phosphate metabolism: 87, 108
- N-glycan metabolism: 84, 69
- Keratan sulfate degradation: 76, 13
- Omega-3 fatty acid metabolism: 75, 53
- Glycerolipid metabolism: 74, 66
- Pyrimidine metabolism: 73, 75
- Steroid metabolism: 73, 92
- Fatty acid activation (cytosolic): 67, 17
- Arginine and proline metabolism: 65, 53
- Glycine, serine and threonine metabolism: 63, 50
- Retinol metabolism: 63, 99
- Fatty acid biosynthesis: 62, 22
- Acyl-CoA hydrolysis: 62, 8
- Estrogen metabolism: 62, 71
- Folate metabolism: 62, 18
- Prostaglandin biosynthesis: 61, 39
- Beta oxidation of even-chain fatty acids (mitochondrial): 59, 13
- Keratan sulfate biosynthesis: 59, 22
- Cholesterol metabolism: 57, 31
- Carnitine shuttle (cytosolic): 56, 3
- Fatty acid activation (endoplasmic reticular): 55, 11
- Tyrosine metabolism: 53, 40
- Miscellaneous: 53, 68
- Valine, leucine, and isoleucine metabolism: 52, 48
- Beta oxidation of even-chain fatty acids (peroxisomal): 50, 9
- Blood group biosynthesis: 49, 16
- Tricarboxylic acid cycle and glyoxylate/dicarboxylate metabolism: 47, 53
- Chondroitin / heparan sulfate biosynthesis: 45, 44
- Vitamin E metabolism: 45, 55
- Chondroitin sulfate degradation: 44, 17
- Glycolysis / Gluconeogenesis: 40, 81
- Cysteine and methionine metabolism: 40, 39
- Glycosphingolipid biosynthesis-lacto and neolacto series: 40, 25
- Omega-6 fatty acid metabolism: 39, 38
- Starch and sucrose metabolism: 38, 31
- Beta oxidation of unsaturated fatty acids (n-9) (peroxisomal): 38, 9
- Beta oxidation of odd-chain fatty acids (mitochondrial): 38, 12
- Alanine, aspartate and glutamate metabolism: 37, 37
- Lysine metabolism: 37, 46
- Protein degradation: 35, 21
- Pyruvate metabolism: 33, 47
- Bile acid recycling: 33, 16
- Amino sugar and nucleotide sugar metabolism: 32, 31
- Fatty acid biosynthesis (unsaturated): 32, 15
- Glycosphingolipid biosynthesis-ganglio series: 32, 24
- Nicotinate and nicotinamide metabolism: 32, 48
- Fatty acid biosynthesis (even-chain): 30, 6
- Eicosanoid metabolism: 30, 32
- Heparan sulfate degradation: 30, 13
- Pentose phosphate pathway: 29, 29
- Fatty acid biosynthesis (odd-chain): 29, 1
- Linoleate metabolism: 29, 61
- Androgen metabolism: 29, 23
- Glycosylphosphatidylinositol (GPI)-anchor biosynthesis: 29, 25
- Vitamin D metabolism: 28, 10
- Cholesterol biosynthesis 1 (Bloch pathway): 27, 21
- Biopterin metabolism: 27, 12
- Pool reactions: 25, 19
- Protein assembly: 24, 13
- Beta oxidation of poly-unsaturated fatty acids (mitochondrial): 22, 11
- Galactose metabolism: 21, 29
- Propanoate metabolism: 21, 45
- Acylglycerides metabolism: 21, 39
- Beta oxidation of phytanic acid (peroxisomal): 21, 24
- Beta oxidation of unsaturated fatty acids (n-9) (mitochondrial): 21, 14
- Glycosphingolipid metabolism: 21, 78
- Isolated: 21, 474
- Aminoacyl-tRNA biosynthesis: 20, 20
- Fatty acid elongation (even-chain): 20, 15
- O-glycan metabolism: 19, 33
- Beta oxidation of di-unsaturated fatty acids (n-6) (peroxisomal): 19, 11
- Beta oxidation of di-unsaturated fatty acids (n-6) (mitochondrial): 19, 16
- Pantothenate and CoA biosynthesis: 19, 15
- Porphyrin metabolism: 18, 18
- Fructose and mannose metabolism: 17, 27
- Glutathione metabolism: 17, 33
- Beta oxidation of unsaturated fatty acids (n-7) (mitochondrial): 17, 14
- Cholesterol biosynthesis 3 (Kandustch-Russell pathway): 16, 9
- Pentose and glucuronate interconversions: 15, 13
- Histidine metabolism: 15, 45
- Tryptophan metabolism: 14, 19
- Biotin metabolism: 14, 4
- Beta-alanine metabolism: 13, 19
- Beta oxidation of branched-chain fatty acids (mitochondrial): 13, 10
- Serotonin and melatonin biosynthesis: 13, 29
- Metabolism of other amino acids: 12, 9
- Fatty acid elongation (odd-chain): 12, 15
- Fatty acid desaturation (even-chain): 12, 6
- Dietary fiber binding: 12, 0
- Glucocorticoid biosynthesis: 11, 8
- Ascorbate and aldarate metabolism: 11, 8
- Vitamin B6 metabolism: 11, 8
- Oxidative phosphorylation: 10, 100
- ROS detoxification: 10, 4
- Terpenoid backbone biosynthesis: 10, 8
- Glycosphingolipid biosynthesis-globo series: 10, 13
- Ubiquinone synthesis: 10, 3
- Artificial reactions: 9, 0
- Protein modification: 8, 205
- Sulfur metabolism: 8, 7
- C5-branched dibasic acid metabolism: 8, 3
- Carnitine shuttle (peroxisomal): 8, 7
- Beta oxidation of unsaturated fatty acids (n-7) (peroxisomal): 8, 9
- Ether lipid metabolism: 8, 40
- Phosphatidylinositol phosphate metabolism: 8, 9
- Butanoate metabolism: 7, 18
- Riboflavin metabolism: 6, 13
- Thiamine metabolism: 6, 3
- Vitamin A metabolism: 6, 7
- Phenylalanine metabolism: 6, 3
- Cholesterol biosynthesis 2: 4, 3
- Heme synthesis: 4, 2
- Vitamin B12 metabolism: 3, 2
- Heme degradation: 3, 3
- CoA synthesis: 3, 1
- Fatty acid desaturation (odd-chain): 2, 2
- Urea cycle: 2, 1
- Hippurate metabolism: 2, 0
- Lipoic acid metabolism: 1, 1
- Beta oxidation of odd-chain fatty acids (peroxisomal): 1, 0
- Vitamin C metabolism: 1, 0
- Vitamin B2 metabolism: 1, 1
- CoA catabolism: 1, 0

Biomass reaction Protein pool for biomass reaction: 0.0721 glycyl-tRNA(gly) + 0.0801 L-alanyl-tRNA(ala) + 0.0512 L-arginyl-tRNA(arg) + 0.0375 L-asparaginyl-tRNA(asn) + 0.0556 L-aspartyl-tRNA(asp) + 0.0183 L-cysteinyl-tRNA(cys) + 0.0428 L-glutaminyl-tRNA(gln) + 0.0783 L-glutamyl-tRNA(glu) + 0.0228 L-histidyl-tRNA(his) + 0.0442 L-isoleucyl-tRNA(ile) + 0.0911 L-leucyl-tRNA(leu) + 0.0719 L-lysyl-tRNA(lys) + 0.0222 L-methionyl-tRNA(met) + 0.0368 L-phenylalanyl-tRNA(phe) + 0.051 L-prolyl-tRNA(pro) + 0.0661 L-seryl-tRNA(ser) + 0.0535 L-threonyl-tRNA(thr) + 0.0098 L-tryptophanyl-tRNA(trp) + 0.0281 L-tyrosyl-tRNA(tyr) + 0.0667 L-valyl-tRNA(val) => 0.0801 tRNA(ala) + 0.0512 tRNA(arg) + 0.0375 tRNA(asn) + 0.0556 tRNA(asp) + 0.0183 tRNA(cys) + 0.0428 tRNA(gln) + 0.0783 tRNA(glu) + 0.0721 tRNA(gly) + 0.0228 tRNA(his) + 0.0442 tRNA(ile) + 0.0911 tRNA(leu) + 0.0719 tRNA(lys) + 0.0222 tRNA(met) + 0.0368 tRNA(phe) + 0.051 tRNA(pro) + 0.0661 tRNA(ser) + 0.0535 tRNA(thr) + 0.0098 tRNA(trp) + 0.0281 tRNA(tyr) + 0.0667 tRNA(val) + protein pool biomass

Biomass reaction Lipid pool for biomass reaction: 0.1155 cholesterol + 0.0115 cholesterol-ester pool + 0.0205 CL pool + 0.5029 PC-LD pool + 0.1905 PE-LD pool + 0.0692 PI pool + 0.019 PS-LD pool + 0.0613 SM pool + 0.0096 PG-CL pool => lipid pool biomass